One subsystem of 35790.36 (emmamglass/PATHGENN), a genome-scale metabolic model of Rickettsia japonica: 6 reactions and 2 genes.
The model file names no subsystems; reactions are grouped by the subsystem or pathway that their identifiers have in BiGG, VMH, KEGG or MetaCyc, so a group may be only a fragment of its pathway.
Gene identifiers with a prefix, such as rja:RJP_0656, appear to be sequence matches in KEGG and can belong to other species.

- apo-ACP + CoA <-> Adenosine 3-5-bisphosphate + ACP in the cytosol. CoA:apo-[acyl-carrier-protein] pantetheinephosphotransferase (EC 2.7.8.-, 2.7.8.7), encoded by rja:RJP_0656.
- Dephospho-CoA + ATP -> ADP + CoA + H+ in the cytosol. Dephospho-Coa Kinase (EC 2.7.1.24), encoded by rja:RJP_0828.
- ATP + PAN <-> ADP + H+ + 4-phosphopantothenate in the cytosol. ATP:pantothenate 4'-phosphotransferase (EC 2.7.1.33), no gene assigned.
- 4-phosphopantothenate + CTP + L-Cysteine -> (R)-4'-Phosphopantothenoyl-L-cysteine + PPi + CMP + 2 H+ in the cytosol. (R)-4'-Phosphopantothenate:L-Cysteine Ligase (EC 6.3.2.5), no gene assigned.
- (R)-4'-Phosphopantothenoyl-L-cysteine + H+ -> Phosphopantetheine + CO2 in the cytosol. N-[(R)-4'-Phosphopantothenoyl]-L-cysteine carboxy-lyase (EC 4.1.1.36), no gene assigned.
- H2O + Dephospho-CoA <-> AMP + 2 H+ + Phosphopantetheine in the cytosol. Dephospho-CoA nucleotidohydrolase (EC 3.6.1.9), no gene assigned.

Subsystem: Pantothenate and CoA biosynthesis